iAF1260 (Alef125/Biology): Transport, Inner Membrane (part 2 of 2)
Organism: an organism or community that the file does not name
299 reactions.
The model file names no subsystems; reactions are grouped by the subsystem or pathway that their identifiers have in BiGG, VMH, KEGG or MetaCyc, so a group may be only a fragment of its pathway.

160. 3-(3-hydroxyphenyl)propionate transport via proton symport, reversible (periplasm) (HPPPNt2rpp_f)
   3-(3-hydroxy-phenyl)propionate [periplasm] + H+ [periplasm] <-> 3-(3-hydroxy-phenyl)propionate [cytosol] + H+ [cytosol]

161. Hypoxanthine transport (periplasm) (HYXNtpp_f)
   Hypoxanthine [periplasm] <-> Hypoxanthine [cytosol]

162. L-idonate transport via proton symport, reversible (periplasm) (IDONt2rpp_f), EC 3.6.3
   idon-L [periplasm] + H+ [periplasm] <-> H+ [cytosol] + idon-L [cytosol]

163. L-isoleucine transport via ABC system (periplasm) (ILEabcpp)
   ile-L [periplasm] + ATP C10H12N5O13P3 [cytosol] + H2O [cytosol] -> ile-L [cytosol] + ADP C10H12N5O10P2 [cytosol] + H+ [cytosol] + Phosphate [cytosol]

164. L-isoleucine reversible transport via proton symport (periplasm) (ILEt2rpp_f)
   H+ [periplasm] + ile-L [periplasm] <-> H+ [cytosol] + ile-L [cytosol]

165. Na+/myo-inositol symporter (periplasm) (INOSTt4pp)
   Myo-Inositol [periplasm] + Sodium [periplasm] -> Myo-Inositol [cytosol] + Sodium [cytosol]

166. Inosine transport in via proton symport (periplasm) (INSt2pp)
   Inosine [periplasm] + H+ [periplasm] -> H+ [cytosol] + Inosine [cytosol]

167. Isethionate transport via ABC system (periplasm) (ISETACabcpp)
   Isethionic acid [periplasm] + ATP C10H12N5O13P3 [cytosol] + H2O [cytosol] -> ADP C10H12N5O10P2 [cytosol] + H+ [cytosol] + Isethionic acid [cytosol] + Phosphate [cytosol]

168. KDO(2)-lipid IV A transport via ABC system (periplasm) (K2L4Aabcpp)
   ATP C10H12N5O13P3 [cytosol] + H2O [cytosol] + KDO(2)-lipid IV(A) [cytosol] -> KDO(2)-lipid IV(A) [periplasm] + ADP C10H12N5O10P2 [cytosol] + H+ [cytosol] + Phosphate [cytosol]

169. L-leucine transport via ABC system (periplasm) (LEUabcpp)
   leu-L [periplasm] + ATP C10H12N5O13P3 [cytosol] + H2O [cytosol] -> leu-L [cytosol] + ADP C10H12N5O10P2 [cytosol] + H+ [cytosol] + Phosphate [cytosol]

170. L-leucine reversible transport via proton symport (periplasm) (LEUt2rpp_f)
   H+ [periplasm] + leu-L [periplasm] <-> H+ [cytosol] + leu-L [cytosol]

171. L-Lyxose transport via proton symport (periplasm) (LYXt2pp)
   lyx-L [periplasm] + H+ [periplasm] -> H+ [cytosol] + lyx-L [cytosol] Closed in the default model.

172. D-Malate transport via proton symport (2 H) (periplasm) (MALDt2_2pp)
   mal-D [periplasm] + 2 H+ [periplasm] -> 2 H+ [cytosol] + mal-D [cytosol] Closed in the default model.

173. Malate transport via proton symport (2 H) (periplasm) (MALt2_2pp)
   mal-L [periplasm] + 2 H+ [periplasm] -> 2 H+ [cytosol] + mal-L [cytosol] Closed in the default model.

174. Malate transport via proton symport (3 H) (periplasm) (MALt2_3pp)
   3 H+ [periplasm] + mal-L [periplasm] -> 3 H+ [cytosol] + mal-L [cytosol]

175. Maltose transport via ABC system (periplasm) (MALTabcpp), EC 3.6.3.19
   Maltose C12H22O11 [periplasm] + ATP C10H12N5O13P3 [cytosol] + H2O [cytosol] -> ADP C10H12N5O10P2 [cytosol] + H+ [cytosol] + Maltose C12H22O11 [cytosol] + Phosphate [cytosol] Closed in the default model.

176. Maltohexaose transport via ABC system (periplasm) (MALTHXabcpp)
   ATP C10H12N5O13P3 [cytosol] + H2O [cytosol] + Maltohexaose [periplasm] -> ADP C10H12N5O10P2 [cytosol] + H+ [cytosol] + Maltohexaose [cytosol] + Phosphate [cytosol] Closed in the default model.

177. Maltopentaose transport via ABC system (periplasm) (MALTPTabcpp)
   Maltopentaose [periplasm] + ATP C10H12N5O13P3 [cytosol] + H2O [cytosol] -> ADP C10H12N5O10P2 [cytosol] + H+ [cytosol] + Maltopentaose [cytosol] + Phosphate [cytosol] Closed in the default model.

178. Maltose transport via PEP:Pyr PTS (periplasm) (MALTptspp)
   Maltose C12H22O11 [periplasm] + Phosphoenolpyruvate [cytosol] -> Maltose 6'-phosphate [cytosol] + Pyruvate [cytosol] Closed in the default model.

179. Maltotriose transport via ABC system (periplasm) (MALTTRabcpp), EC 3.6.3
   Maltotriose C18H32O16 [periplasm] + ATP C10H12N5O13P3 [cytosol] + H2O [cytosol] -> ADP C10H12N5O10P2 [cytosol] + H+ [cytosol] + Maltotriose C18H32O16 [cytosol] + Phosphate [cytosol] Closed in the default model.

180. Maltotetraose transport via ABC system (periplasm) (MALTTTRabcpp), EC 3.6.3
   Maltotetraose [periplasm] + ATP C10H12N5O13P3 [cytosol] + H2O [cytosol] -> ADP C10H12N5O10P2 [cytosol] + H+ [cytosol] + Maltotetraose [cytosol] + Phosphate [cytosol] Closed in the default model.

181. Mannose-6-phosphate transport via phosphate antiport (periplasm) (MAN6Pt6_2pp)
   D-Mannose 6-phosphate [periplasm] + 2 Phosphate [cytosol] -> D-Mannose 6-phosphate [cytosol] + 2 Phosphate [periplasm] Closed in the default model.

182. 2-O-alpha-mannosyl-D-glycerate transport via PEP:Pyr PTS (periplasm) (MANGLYCptspp)
   2(alpha-D-Mannosyl)-D-glycerate [periplasm] + Phosphoenolpyruvate [cytosol] -> 2(alpha-D-Mannosyl-6-phosphate)-D-glycerate [cytosol] + Pyruvate [cytosol]

183. D-mannose transport via PEP:Pyr PTS (periplasm) (MANptspp)
   D-Mannose [periplasm] + Phosphoenolpyruvate [cytosol] -> D-Mannose 6-phosphate [cytosol] + Pyruvate [cytosol]

184. L-methionine transport via ABC system (periplasm) (METabcpp)
   met-L [periplasm] + ATP C10H12N5O13P3 [cytosol] + H2O [cytosol] -> ADP C10H12N5O10P2 [cytosol] + H+ [cytosol] + met-L [cytosol] + Phosphate [cytosol]

185. D-methionine transport via ABC system (periplasm) (METDabcpp)
   met-D [periplasm] + ATP C10H12N5O13P3 [cytosol] + H2O [cytosol] -> met-D [cytosol] + ADP C10H12N5O10P2 [cytosol] + H+ [cytosol] + Phosphate [cytosol]

186. L-methionine S-oxide transport via ABC system (periplasm) (METSOX1abcpp)
   metsox-S-L [periplasm] + ATP C10H12N5O13P3 [cytosol] + H2O [cytosol] -> ADP C10H12N5O10P2 [cytosol] + H+ [cytosol] + metsox-S-L [cytosol] + Phosphate [cytosol]

187. L-methionine R-oxide transport via ABC system (periplasm) (METSOX2abcpp)
   metsox-R-L [periplasm] + ATP C10H12N5O13P3 [cytosol] + H2O [cytosol] -> ADP C10H12N5O10P2 [cytosol] + H+ [cytosol] + metsox-R-L [cytosol] + Phosphate [cytosol]

188. S-methylmethionine permease (periplasm) (MMETt2pp)
   S-Methyl-L-methionine [periplasm] + H+ [periplasm] -> H+ [cytosol] + S-Methyl-L-methionine [cytosol]

189. Mannitol transport via PEP:Pyr PTS (periplasm) (MNLptspp)
   D-Mannitol [periplasm] + Phosphoenolpyruvate [cytosol] -> D-Mannitol 1-phosphate [cytosol] + Pyruvate [cytosol]

190. Manganese (Mn+2) transport in via proton symport (periplasm) (MNt2pp)
   H+ [periplasm] + Manganese [periplasm] -> H+ [cytosol] + Manganese [cytosol]

191. Methanesulfonate transport via ABC system (periplasm) (MSO3abcpp)
   Methanesulfonate [periplasm] + ATP C10H12N5O13P3 [cytosol] + H2O [cytosol] -> ADP C10H12N5O10P2 [cytosol] + H+ [cytosol] + Methanesulfonate [cytosol] + Phosphate [cytosol]

192. Nicotinic acid uptake (periplasm) (NACtpp)
   Nicotinate [periplasm] -> Nicotinate [cytosol]

193. NMN permease (periplasm) (NMNPtpp)
   NMN C11H14N2O8P [periplasm] -> NMN C11H14N2O8P [cytosol]

194. NMN transport via NMN glycohydrolase (periplasm) (NMNt7pp), EC 3.2.2.14
   H2O [cytosol] + NMN C11H14N2O8P [periplasm] -> H+ [cytosol] + Nicotinamide [cytosol] + Alpha-D-Ribose 5-phosphate [cytosol]

195. Orotate transport via proton symport (2 H) (periplasm) (OROTt2_2pp)
   Orotate C5H3N2O4 [periplasm] + 2 H+ [periplasm] -> 2 H+ [cytosol] + Orotate C5H3N2O4 [cytosol] Closed in the default model.

196. Phosphatidate transport via ABC system (n-C12:0, periplasm) (PA120abcpp)
   ATP C10H12N5O13P3 [cytosol] + H2O [cytosol] + 1,2-didodecanoyl-sn-glycerol 3-phosphate [cytosol] -> ADP C10H12N5O10P2 [cytosol] + H+ [cytosol] + 1,2-didodecanoyl-sn-glycerol 3-phosphate [periplasm] + Phosphate [cytosol]

197. Phosphatidate transport via ABC system (n-C14:0, periplasm) (PA140abcpp)
   ATP C10H12N5O13P3 [cytosol] + H2O [cytosol] + 1,2-ditetradecanoyl-sn-glycerol 3-phosphate [cytosol] -> ADP C10H12N5O10P2 [cytosol] + H+ [cytosol] + 1,2-ditetradecanoyl-sn-glycerol 3-phosphate [periplasm] + Phosphate [cytosol]

198. Phosphatidate transport via ABC system (n-C14:1, periplasm) (PA141abcpp)
   ATP C10H12N5O13P3 [cytosol] + H2O [cytosol] + 1,2-ditetradec-7-enoyl-sn-glycerol 3-phosphate [cytosol] -> ADP C10H12N5O10P2 [cytosol] + H+ [cytosol] + 1,2-ditetradec-7-enoyl-sn-glycerol 3-phosphate [periplasm] + Phosphate [cytosol]

199. Phosphatidate transport via ABC system (n-C16:0, periplasm) (PA160abcpp)
   ATP C10H12N5O13P3 [cytosol] + H2O [cytosol] + 1,2-dihexadecanoyl-sn-glycerol 3-phosphate [cytosol] -> ADP C10H12N5O10P2 [cytosol] + H+ [cytosol] + 1,2-dihexadecanoyl-sn-glycerol 3-phosphate [periplasm] + Phosphate [cytosol]

200. Phosphatidate transport via ABC system (n-C16:1, periplasm) (PA161abcpp)
   ATP C10H12N5O13P3 [cytosol] + H2O [cytosol] + 1,2-dihexadec-9-enoyl-sn-glycerol 3-phosphate [cytosol] -> ADP C10H12N5O10P2 [cytosol] + H+ [cytosol] + 1,2-dihexadec-9-enoyl-sn-glycerol 3-phosphate [periplasm] + Phosphate [cytosol]

201. Phosphatidate transport via ABC system (n-C18:0, periplasm) (PA180abcpp)
   ATP C10H12N5O13P3 [cytosol] + H2O [cytosol] + 1,2-dioctadecanoyl-sn-glycerol 3-phosphate [cytosol] -> ADP C10H12N5O10P2 [cytosol] + H+ [cytosol] + 1,2-dioctadecanoyl-sn-glycerol 3-phosphate [periplasm] + Phosphate [cytosol]

202. Phosphatidate transport via ABC system (n-C18:1, periplasm) (PA181abcpp)
   ATP C10H12N5O13P3 [cytosol] + H2O [cytosol] + 1,2-dioctadec-11-enoyl-sn-glycerol 3-phosphate [cytosol] -> ADP C10H12N5O10P2 [cytosol] + H+ [cytosol] + 1,2-dioctadec-11-enoyl-sn-glycerol 3-phosphate [periplasm] + Phosphate [cytosol]

203. Phenylacetaldehyde reversible transport via proton symport (periplasm) (PACALDt2rpp_f)
   Phenylacetaldehyde [periplasm] + H+ [periplasm] <-> H+ [cytosol] + Phenylacetaldehyde [cytosol]

204. Phosphatidylethanolamine transport via ABC system (n-C12:0, periplasm) (PE120abcpp)
   ATP C10H12N5O13P3 [cytosol] + H2O [cytosol] + Phosphatidylethanolamine (didodecanoyl, n-C12:0) [cytosol] -> Phosphatidylethanolamine (didodecanoyl, n-C12:0) [periplasm] + ADP C10H12N5O10P2 [cytosol] + H+ [cytosol] + Phosphate [cytosol]

205. Phosphatidylethanolamine transport via ABC system (n-C14:0, periplasm) (PE140abcpp)
   ATP C10H12N5O13P3 [cytosol] + H2O [cytosol] + Phosphatidylethanolamine (ditetradecanoyl, n-C14:0) [cytosol] -> Phosphatidylethanolamine (ditetradecanoyl, n-C14:0) [periplasm] + ADP C10H12N5O10P2 [cytosol] + H+ [cytosol] + Phosphate [cytosol]

206. Phosphatidylethanolamine transport via ABC system (n-C14:1, periplasm) (PE141abcpp)
   ATP C10H12N5O13P3 [cytosol] + H2O [cytosol] + Phosphatidylethanolamine (ditetradec-7-enoyl, n-C14:1) [cytosol] -> Phosphatidylethanolamine (ditetradec-7-enoyl, n-C14:1) [periplasm] + ADP C10H12N5O10P2 [cytosol] + H+ [cytosol] + Phosphate [cytosol]

207. Phosphatidylethanolamine transport via ABC system (n-C16:0, periplasm) (PE160abcpp)
   ATP C10H12N5O13P3 [cytosol] + H2O [cytosol] + Phosphatidylethanolamine (dihexadecanoyl, n-C16:0) [cytosol] -> ADP C10H12N5O10P2 [cytosol] + H+ [cytosol] + Phosphatidylethanolamine (dihexadecanoyl, n-C16:0) [periplasm] + Phosphate [cytosol]

208. Phosphatidylethanolamine transport via ABC system (n-C16:1, periplasm) (PE161abcpp)
   ATP C10H12N5O13P3 [cytosol] + H2O [cytosol] + Phosphatidylethanolamine (dihexadec-9enoyl, n-C16:1) [cytosol] -> Phosphatidylethanolamine (dihexadec-9enoyl, n-C16:1) [periplasm] + ADP C10H12N5O10P2 [cytosol] + H+ [cytosol] + Phosphate [cytosol]

209. Phosphatidylethanolamine transport via ABC system (n-C18:0, periplasm) (PE180abcpp)
   ATP C10H12N5O13P3 [cytosol] + H2O [cytosol] + Phosphatidylethanolamine (dioctadecanoyl, n-C18:0) [cytosol] -> Phosphatidylethanolamine (dioctadecanoyl, n-C18:0) [periplasm] + ADP C10H12N5O10P2 [cytosol] + H+ [cytosol] + Phosphate [cytosol]

210. Phosphatidylethanolamine transport via ABC system (n-C18:1, periplasm) (PE181abcpp)
   ATP C10H12N5O13P3 [cytosol] + H2O [cytosol] + Phosphatidylethanolamine (dioctadec-11-enoyl, n-C18:1) [cytosol] -> Phosphatidylethanolamine (dioctadec-11-enoyl, n-C18:1) [periplasm] + ADP C10H12N5O10P2 [cytosol] + H+ [cytosol] + Phosphate [cytosol]

211. Phosphatidylglycerol transport via ABC system (n-C12:0, periplasm) (PG120abcpp)
   ATP C10H12N5O13P3 [cytosol] + H2O [cytosol] + Phosphatidylglycerol (didodecanoyl, n-C12:0) [cytosol] -> ADP C10H12N5O10P2 [cytosol] + H+ [cytosol] + Phosphatidylglycerol (didodecanoyl, n-C12:0) [periplasm] + Phosphate [cytosol]

212. Phosphatidylglycerol transport via ABC system (n-C14:0, periplasm) (PG140abcpp)
   ATP C10H12N5O13P3 [cytosol] + H2O [cytosol] + Phosphatidylglycerol (ditetradecanoyl, n-C14:0) [cytosol] -> ADP C10H12N5O10P2 [cytosol] + H+ [cytosol] + Phosphatidylglycerol (ditetradecanoyl, n-C14:0) [periplasm] + Phosphate [cytosol]

213. Phosphatidylglycerol transport via ABC system (n-C14:1, periplasm) (PG141abcpp)
   ATP C10H12N5O13P3 [cytosol] + H2O [cytosol] + Phosphatidylglycerol (ditetradec-7-enoyl, n-C14:1) [cytosol] -> ADP C10H12N5O10P2 [cytosol] + H+ [cytosol] + Phosphatidylglycerol (ditetradec-7-enoyl, n-C14:1) [periplasm] + Phosphate [cytosol]

214. Phosphatidylglycerol transport via ABC system (n-C16:0, periplasm) (PG160abcpp)
   ATP C10H12N5O13P3 [cytosol] + H2O [cytosol] + Phosphatidylglycerol (dihexadecanoyl, n-C16:0) [cytosol] -> ADP C10H12N5O10P2 [cytosol] + H+ [cytosol] + Phosphatidylglycerol (dihexadecanoyl, n-C16:0) [periplasm] + Phosphate [cytosol]

215. Phosphatidylglycerol transport via ABC system (n-C16:1, periplasm) (PG161abcpp)
   ATP C10H12N5O13P3 [cytosol] + H2O [cytosol] + Phosphatidylglycerol (dihexadec-9-enoyl, n-C16:1) [cytosol] -> ADP C10H12N5O10P2 [cytosol] + H+ [cytosol] + Phosphatidylglycerol (dihexadec-9-enoyl, n-C16:1) [periplasm] + Phosphate [cytosol]

216. Phosphatidylglycerol transport via ABC system (n-C18:0, periplasm) (PG180abcpp)
   ATP C10H12N5O13P3 [cytosol] + H2O [cytosol] + Phosphatidylglycerol (dioctadecanoyl, n-C18:0) [cytosol] -> ADP C10H12N5O10P2 [cytosol] + H+ [cytosol] + Phosphatidylglycerol (dioctadecanoyl, n-C18:0) [periplasm] + Phosphate [cytosol]

217. Phosphatidylglycerol transport via ABC system (n-C18:1, periplasm) (PG181abcpp)
   ATP C10H12N5O13P3 [cytosol] + H2O [cytosol] + Phosphatidylglycerol (dioctadec-11-enoyl, n-C18:1) [cytosol] -> ADP C10H12N5O10P2 [cytosol] + H+ [cytosol] + Phosphatidylglycerol (dioctadec-11-enoyl, n-C18:1) [periplasm] + Phosphate [cytosol]

218. Phosphatidylglycerophosphate transport via ABC system (n-C12:0, periplasm) (PGP120abcpp)
   Phosphatidylglycerophosphate (didodecanoyl, n-C12:0) [cytosol] + ATP C10H12N5O13P3 [cytosol] + H2O [cytosol] -> Phosphatidylglycerophosphate (didodecanoyl, n-C12:0) [periplasm] + ADP C10H12N5O10P2 [cytosol] + H+ [cytosol] + Phosphate [cytosol]

219. Phosphatidylglycerophosphate transport via ABC system (n-C14:0, periplasm) (PGP140abcpp)
   Phosphatidylglycerophosphate (ditetradecanoyl, n-C14:0) [cytosol] + ATP C10H12N5O13P3 [cytosol] + H2O [cytosol] -> Phosphatidylglycerophosphate (ditetradecanoyl, n-C14:0) [periplasm] + ADP C10H12N5O10P2 [cytosol] + H+ [cytosol] + Phosphate [cytosol]

220. Phosphatidylglycerophosphate transport via ABC system (n-C14:1, periplasm) (PGP141abcpp)
   Phosphatidylglycerophosphate (ditetradec-7-enoyl, n-C14:1) [cytosol] + ATP C10H12N5O13P3 [cytosol] + H2O [cytosol] -> Phosphatidylglycerophosphate (ditetradec-7-enoyl, n-C14:1) [periplasm] + ADP C10H12N5O10P2 [cytosol] + H+ [cytosol] + Phosphate [cytosol]

221. Phosphatidylglycerophosphate transport via ABC system (n-C16:0, periplasm) (PGP160abcpp)
   Phosphatidylglycerophosphate (dihexadecanoyl, n-C16:0) [cytosol] + ATP C10H12N5O13P3 [cytosol] + H2O [cytosol] -> Phosphatidylglycerophosphate (dihexadecanoyl, n-C16:0) [periplasm] + ADP C10H12N5O10P2 [cytosol] + H+ [cytosol] + Phosphate [cytosol]

222. Phosphatidylglycerophosphate transport via ABC system (n-C16:1, periplasm) (PGP161abcpp)
   Phosphatidylglycerophosphate (dihexadec-9-enoyl, n-C16:1) [cytosol] + ATP C10H12N5O13P3 [cytosol] + H2O [cytosol] -> Phosphatidylglycerophosphate (dihexadec-9-enoyl, n-C16:1) [periplasm] + ADP C10H12N5O10P2 [cytosol] + H+ [cytosol] + Phosphate [cytosol]

223. Phosphatidylglycerophosphate transport via ABC system (n-C18:0, periplasm) (PGP180abcpp)
   Phosphatidylglycerophosphate (dioctadecanoyl, n-C18:0) [cytosol] + ATP C10H12N5O13P3 [cytosol] + H2O [cytosol] -> Phosphatidylglycerophosphate (dioctadecanoyl, n-C18:0) [periplasm] + ADP C10H12N5O10P2 [cytosol] + H+ [cytosol] + Phosphate [cytosol]

224. Phosphatidylglycerophosphate transport via ABC system (n-C18:1, periplasm) (PGP181abcpp)
   Phosphatidylglycerophosphate (dioctadec-11-enoyl, n-C18:1) [cytosol] + ATP C10H12N5O13P3 [cytosol] + H2O [cytosol] -> Phosphatidylglycerophosphate (dioctadec-11-enoyl, n-C18:1) [periplasm] + ADP C10H12N5O10P2 [cytosol] + H+ [cytosol] + Phosphate [cytosol]

225. Protoheme transport via ABC system (periplasm) (PHEMEabcpp), EC 3.6.3.41
   ATP C10H12N5O13P3 [cytosol] + H2O [cytosol] + Protoheme C34H30FeN4O4 [cytosol] -> Protoheme C34H30FeN4O4 [periplasm] + ADP C10H12N5O10P2 [cytosol] + H+ [cytosol] + Phosphate [cytosol]

226. L-phenylalanine reversible transport via proton symport (periplasm) (PHEt2rpp_f)
   phe-L [periplasm] + H+ [periplasm] <-> phe-L [cytosol] + H+ [cytosol]

227. Pantothenate sodium symporter (periplasm) (PNTOt4pp)
   (R)-Pantothenate [periplasm] + Sodium [periplasm] -> Sodium [cytosol] + (R)-Pantothenate [cytosol]

228. Propanal transport via channel (periplasm) (PPALtpp_f)
   Propanal [cytosol] <-> Propanal [periplasm]

229. Na+/Propionate symporter (periplasm) (PPAt4pp)
   Propionate (n-C3:0) [periplasm] + Sodium [periplasm] -> Sodium [cytosol] + Propionate (n-C3:0) [cytosol] Closed in the default model.

230. 3-phenylpropionate transport via proton symport, reversible (periplasm) (PPPNt2rpp_f)
   Phenylpropanoate [periplasm] + H+ [periplasm] <-> H+ [cytosol] + Phenylpropanoate [cytosol]

231. L-proline transport via ABC system (periplasm) (PROabcpp)
   pro-L [periplasm] + ATP C10H12N5O13P3 [cytosol] + H2O [cytosol] -> ADP C10H12N5O10P2 [cytosol] + H+ [cytosol] + Phosphate [cytosol] + pro-L [cytosol]

232. L-proline reversible transport via proton symport (periplasm) (PROt2rpp_f)
   H+ [periplasm] + pro-L [periplasm] <-> H+ [cytosol] + pro-L [cytosol]

233. L-Prolinylglycine (Pro-Gly) transport via ABC system (periplasm) (PROGLYabcpp)
   L-Prolinylglycine [periplasm] + ATP C10H12N5O13P3 [cytosol] + H2O [cytosol] -> ADP C10H12N5O10P2 [cytosol] + H+ [cytosol] + Phosphate [cytosol] + L-Prolinylglycine [cytosol]

234. Na+/Proline-L symporter (periplasm) (PROt4pp)
   Sodium [periplasm] + pro-L [periplasm] -> Sodium [cytosol] + pro-L [cytosol] Closed in the default model.

235. Psicoselysine transport via proton symport (periplasm) (PSCLYSt2pp)
   Psicoselysine [periplasm] + H+ [periplasm] -> H+ [cytosol] + Psicoselysine [cytosol]

236. Putrescine transport via ABC system (periplasm) (PTRCabcpp), EC 3.6.3.31
   Putrescine [periplasm] + ATP C10H12N5O13P3 [cytosol] + H2O [cytosol] -> ADP C10H12N5O10P2 [cytosol] + H+ [cytosol] + Phosphate [cytosol] + Putrescine [cytosol]

237. Putrescine/ornithine antiporter (periplasm) (PTRCORNt7pp_f)
   Ornithine [cytosol] + Putrescine [periplasm] <-> Ornithine [periplasm] + Putrescine [cytosol]

238. Arginine/ornithine antiporter (periplasm) (ARGORNt7pp_f)
   arg-L [periplasm] + Ornithine [cytosol] <-> Ornithine [periplasm] + arg-L [cytosol]

239. Arginine/agmatine antiport (periplasm) (ARGAGMt7pp_f)
   Agmatine [cytosol] + arg-L [periplasm] <-> Agmatine [periplasm] + arg-L [cytosol]

240. L-arginine transport out via proton antiport (cytoplasm to periplasm) (ARGt3pp)
   arg-L [cytosol] + H+ [periplasm] -> arg-L [periplasm] + H+ [cytosol]

241. L-arginine transport via ABC system (periplasm) (ARGabcpp), EC 3.6.3.21
   arg-L [periplasm] + ATP C10H12N5O13P3 [cytosol] + H2O [cytosol] -> arg-L [cytosol] + ADP C10H12N5O10P2 [cytosol] + H+ [cytosol] + Phosphate [cytosol]

242. Ornithine transport via ABC system (periplasm) (ORNabcpp), EC 3.6.3.21
   ATP C10H12N5O13P3 [cytosol] + H2O [cytosol] + Ornithine [periplasm] -> ADP C10H12N5O10P2 [cytosol] + H+ [cytosol] + Ornithine [cytosol] + Phosphate [cytosol]

243. Putrescine transport in via proton symport (PTRCt2pp)
   H+ [periplasm] + Putrescine [periplasm] -> H+ [cytosol] + Putrescine [cytosol]

244. D-ribose transport via ABC system (periplasm) (RIBabcpp), EC 3.6.3.17
   ATP C10H12N5O13P3 [cytosol] + H2O [cytosol] + rib-D [periplasm] -> ADP C10H12N5O10P2 [cytosol] + H+ [cytosol] + Phosphate [cytosol] + rib-D [cytosol]

245. L-rhamnose transport via proton symport (periplasm) (RMNtpp)
   H+ [periplasm] + L-Rhamnose [periplasm] -> H+ [cytosol] + L-Rhamnose [cytosol] Closed in the default model.

246. D-sorbitol transport via PEP:Pyr PTS (periplasm) (SBTptspp)
   sbt-D [periplasm] + Phosphoenolpyruvate [cytosol] -> Pyruvate [cytosol] + D-Sorbitol 6-phosphate [cytosol] Closed in the default model.

247. L-serine reversible transport via proton symport (periplasm) (SERt2rpp_f)
   H+ [periplasm] + ser-L [periplasm] <-> H+ [cytosol] + ser-L [cytosol]

248. L-serine via sodium symport (periplasm) (SERt4pp)
   Sodium [periplasm] + ser-L [periplasm] -> Sodium [cytosol] + ser-L [cytosol]

249. Shikimate transport in via proton symport (periplasm) (SKMt2pp)
   Shikimate [periplasm] + H+ [periplasm] -> H+ [cytosol] + Shikimate [cytosol]

250. Spermidine transport via ABC system (periplasm) (SPMDabcpp), EC 3.6.3.31
   Spermidine [periplasm] + ATP C10H12N5O13P3 [cytosol] + H2O [cytosol] -> ADP C10H12N5O10P2 [cytosol] + H+ [cytosol] + Phosphate [cytosol] + Spermidine [cytosol]

251. Sucrose transport via PEP:Pyr  (periplasm) (SUCptspp)
   Sucrose C12H22O11 [periplasm] + Phosphoenolpyruvate [cytosol] -> Pyruvate [cytosol] + Sucrose 6-phosphate [cytosol]

252. Sulfoacetate transport via ABC system (periplasm) (SULFACabcpp)
   Sulfoacetate [periplasm] + ATP C10H12N5O13P3 [cytosol] + H2O [cytosol] -> ADP C10H12N5O10P2 [cytosol] + H+ [cytosol] + Phosphate [cytosol] + Sulfoacetate [cytosol]

253. Taurine transport via ABC system (periplasm) (TAURabcpp), EC 3.6.3.36
   Taurine C2H7NO3S [periplasm] + ATP C10H12N5O13P3 [cytosol] + H2O [cytosol] -> ADP C10H12N5O10P2 [cytosol] + H+ [cytosol] + Phosphate [cytosol] + Taurine C2H7NO3S [cytosol]

254. Thiol:disulfide reductase (DsbC) (TDSR1)
   Protein disulfide isomerase II (oxidized) [periplasm] + Fused thiol:disulfide interchange protein (reduced) [cytosol] -> Protein disulfide isomerase II (reduced) [periplasm] + Fused thiol:disulfide interchange protein (oxidized) [cytosol]

255. Thiol:disulfide reductase (DsbG) (TDSR2)
   Fused thiol:disulfide interchange protein (reduced) [cytosol] + Periplasmic disulfide isomerase/thiol-disulphide oxidase (oxidized) [periplasm] -> Fused thiol:disulfide interchange protein (oxidized) [cytosol] + Periplasmic disulfide isomerase/thiol-disulphide oxidase (reduced) [periplasm]

256. Thiamine transport via ABC system (periplasm) (THMabcpp)
   Thiamin [periplasm] + ATP C10H12N5O13P3 [cytosol] + H2O [cytosol] -> Thiamin [cytosol] + ADP C10H12N5O10P2 [cytosol] + H+ [cytosol] + Phosphate [cytosol]

257. Thymidine transport in via proton symport (periplasm) (THMDt2pp)
   H+ [periplasm] + Thymidine C10H14N2O5 [periplasm] -> H+ [cytosol] + Thymidine C10H14N2O5 [cytosol]

258. Thymine transport out via proton antiport (periplasm) (THYMt3pp)
   Thymine C5H6N2O2 [cytosol] + H+ [periplasm] -> Thymine C5H6N2O2 [periplasm] + H+ [cytosol]

259. Trehalose transport via PEP:Pyr PTS (periplasm) (TREptspp), EC 2.7.1.69
   Phosphoenolpyruvate [cytosol] + Trehalose [periplasm] -> Pyruvate [cytosol] + Alpha,alpha'-Trehalose 6-phosphate [cytosol] Closed in the default model.

260. L-tryptophan reversible transport via proton symport (periplasm) (TRPt2rpp_f)
   trp-L [periplasm] + H+ [periplasm] -> H+ [cytosol] + trp-L [cytosol] Closed in the default model.

261. L-tyrosine reversible transport via proton symport (periplasm) (TYRt2rpp_f)
   H+ [periplasm] + tyr-L [periplasm] <-> H+ [cytosol] + tyr-L [cytosol]

262. Uracil transport in via proton symport (periplasm) (URAt2pp)
   Uracil [periplasm] + H+ [periplasm] -> H+ [cytosol] + Uracil [cytosol]

263. Urea transport via facilitate diffusion (periplasm) (UREAtpp_f)
   Urea CH4N2O [periplasm] <-> Urea CH4N2O [cytosol]

264. Uridine transport in via proton symport (periplasm) (URIt2pp)
   H+ [periplasm] + Uridine [periplasm] -> H+ [cytosol] + Uridine [cytosol]

265. L-valine transport via ABC system (periplasm) (VALabcpp)
   val-L [periplasm] + ATP C10H12N5O13P3 [cytosol] + H2O [cytosol] -> val-L [cytosol] + ADP C10H12N5O10P2 [cytosol] + H+ [cytosol] + Phosphate [cytosol]

266. L-valine reversible transport via proton symport (periplasm) (VALt2rpp_f)
   H+ [periplasm] + val-L [periplasm] <-> H+ [cytosol] + val-L [cytosol]

267. Xanthine transport in via proton symport (periplasm) (XANt2pp)
   Xanthine [periplasm] + H+ [periplasm] -> H+ [cytosol] + Xanthine [cytosol]

268. Xanthine reversible transport (periplasm) (XANtpp_f)
   Xanthine [periplasm] <-> Xanthine [cytosol]

269. Xanthosine transport via proton symport (periplasm) (XTSNt2rpp_f)
   H+ [periplasm] + Xanthosine [periplasm] <-> H+ [cytosol] + Xanthosine [cytosol]

270. D-xylose transport via ABC system (periplasm) (XYLabcpp)
   xyl-D [periplasm] + ATP C10H12N5O13P3 [cytosol] + H2O [cytosol] -> xyl-D [cytosol] + ADP C10H12N5O10P2 [cytosol] + H+ [cytosol] + Phosphate [cytosol] Closed in the default model.

271. D-xylose transport in via proton symport (periplasm) (XYLt2pp)
   H+ [periplasm] + xyl-D [periplasm] -> H+ [cytosol] + xyl-D [cytosol]

272. L-xylulose transport in via proton symport (periplasm) (XYLUt2pp)
   xylu-L [periplasm] + H+ [periplasm] -> H+ [cytosol] + xylu-L [cytosol]

273. L-arabinose transport via ABC system (periplasm) (ARBabcpp), EC 3.6.3.17
   arab-L [periplasm] + ATP C10H12N5O13P3 [cytosol] + H2O [cytosol] -> ADP C10H12N5O10P2 [cytosol] + arab-L [cytosol] + H+ [cytosol] + Phosphate [cytosol] Closed in the default model.

274. L-arabinose transport via proton antiport (periplasm) (ARBt3ipp)
   arab-L [cytosol] + H+ [periplasm] -> arab-L [periplasm] + H+ [cytosol]

275. L-arabinose transport via proton symport (periplasm) (ARBt2rpp_f)
   arab-L [periplasm] + H+ [periplasm] -> arab-L [cytosol] + H+ [cytosol] Closed in the default model.

276. Lysine/Cadaverine antiporter (periplasm) (CADVtpp)
   1,5-Diaminopentane [cytosol] + lys-L [periplasm] + H+ [periplasm] -> 1,5-Diaminopentane [periplasm] + lys-L [cytosol] + H+ [cytosol]

277. L-lysine transport out via proton antiport (cytoplasm to periplasm) (LYSt3pp)
   H+ [periplasm] + lys-L [cytosol] -> H+ [cytosol] + lys-L [periplasm]

278. L-lysine transport via ABC system (periplasm) (LYSabcpp), EC 3.6.3.21
   ATP C10H12N5O13P3 [cytosol] + H2O [cytosol] + lys-L [periplasm] -> ADP C10H12N5O10P2 [cytosol] + H+ [cytosol] + lys-L [cytosol] + Phosphate [cytosol]

279. L-lysine transport in via proton symport (periplasm) (LYSt2pp)
   H+ [periplasm] + lys-L [periplasm] -> H+ [cytosol] + lys-L [cytosol]

280. D-carnitine transport via ABC system (periplasm) (CRNDabcpp)
   crn-D [periplasm] + ATP C10H12N5O13P3 [cytosol] + H2O [cytosol] -> crn-D [cytosol] + ADP C10H12N5O10P2 [cytosol] + H+ [cytosol] + Phosphate [cytosol]

281. D-carnitine outward transport (H+ antiport) (CRNDt2rpp_f)
   crn-D [periplasm] + H+ [periplasm] <-> crn-D [cytosol] + H+ [cytosol]

282. L-carnitine/D-carnitine antiporter (periplasm) (CRNt8pp)
   crn-D [cytosol] + L-Carnitine [periplasm] -> crn-D [periplasm] + L-Carnitine [cytosol] Closed in the default model.

283. L-cysteine export via ABC system (cytoplasm to periplasm) (CYSabc2pp), EC 3.6.3.21
   ATP C10H12N5O13P3 [cytosol] + cys-L [cytosol] + H2O [cytosol] -> cys-L [periplasm] + ADP C10H12N5O10P2 [cytosol] + H+ [cytosol] + Phosphate [cytosol]

284. L-cysteine uptake via ABC system (periplasm) (CYSabcpp), EC 3.6.3.21
   ATP C10H12N5O13P3 [cytosol] + cys-L [periplasm] + H2O [cytosol] -> ADP C10H12N5O10P2 [cytosol] + cys-L [cytosol] + H+ [cytosol] + Phosphate [cytosol]

285. L-cysteine export via facilitated transport (CYStpp)
   cys-L [cytosol] -> cys-L [periplasm]

286. Formate transport via proton symport (uptake only, periplasm) (FORt2pp)
   Formate [periplasm] + H+ [periplasm] -> Formate [cytosol] + H+ [cytosol] Closed in the default model.

287. Formate transport via diffusion (cytoplasm to periplasm) (FORtppi)
   Formate [cytosol] -> Formate [periplasm] Closed in the default model.

288. Glutathione export via ABC system (cytoplasm to periplasm) (GTHRDabc2pp)
   ATP C10H12N5O13P3 [cytosol] + Reduced glutathione [cytosol] + H2O [cytosol] -> ADP C10H12N5O10P2 [cytosol] + Reduced glutathione [periplasm] + H+ [cytosol] + Phosphate [cytosol]

289. Reduced glutathione via ABC system (periplasm) (GTHRDabcpp)
   ATP C10H12N5O13P3 [cytosol] + Reduced glutathione [periplasm] + H2O [cytosol] -> ADP C10H12N5O10P2 [cytosol] + Reduced glutathione [cytosol] + H+ [cytosol] + Phosphate [cytosol]

290. Indole transport via proton symport, irreversible (periplasm) (INDOLEt2pp)
   Indole [cytosol] + H+ [cytosol] -> Indole [periplasm] + H+ [periplasm]

291. Indole transport via proton symport, reversible (periplasm) (INDOLEt2rpp_f)
   H+ [periplasm] + Indole [periplasm] <-> H+ [cytosol] + Indole [cytosol]

292. Lactose transport via proton aniport (periplasm) (LCTSt3ipp)
   H+ [periplasm] + Lactose C12H22O11 [cytosol] -> H+ [cytosol] + Lactose C12H22O11 [periplasm]

293. Lactose transport via proton symport (periplasm) (LCTStpp_f)
   H+ [periplasm] + Lactose C12H22O11 [periplasm] -> H+ [cytosol] + Lactose C12H22O11 [cytosol] Closed in the default model.

294. Melibiose transport in via symport (periplasm) (MELIBt2pp)
   Melibiose C12H22O11 [periplasm] + H+ [periplasm] -> H+ [cytosol] + Melibiose C12H22O11 [cytosol] Closed in the default model.

295. Melibiose transport in via antiport (periplasm) (MELIBt3ipp)
   H+ [periplasm] + Melibiose C12H22O11 [cytosol] -> H+ [cytosol] + Melibiose C12H22O11 [periplasm]

296. L-threonine transport via ABC system (periplasm) (THRabcpp)
   ATP C10H12N5O13P3 [cytosol] + H2O [cytosol] + thr-L [periplasm] -> thr-L [cytosol] + ADP C10H12N5O10P2 [cytosol] + H+ [cytosol] + Phosphate [cytosol]

297. L-threonine efflux transport via proton antiport (periplasm) (THRt2pp)
   H+ [periplasm] + thr-L [cytosol] -> H+ [cytosol] + thr-L [periplasm]

298. L-threonine reversible transport via proton symport (periplasm) (THRt2rpp_f)
   H+ [periplasm] + thr-L [periplasm] <-> H+ [cytosol] + thr-L [cytosol]

299. L-threonine  via sodium symport (periplasm) (THRt4pp)
   Sodium [periplasm] + thr-L [periplasm] -> Sodium [cytosol] + thr-L [cytosol]